Transport reactions in Homo sapiens (part 17 of 21)
Subsystem of blankName (saracardoso/Metabolic_Models), a genome-scale metabolic model of Homo sapiens. It holds 4034 reactions and 586 genes.

reaction | equation | compartment | EC | gene rule | PMID
MAR11326: Core7 (Mucin O-Glycan) Export | core 7 [Golgi apparatus] => core 7 [extracellular] | several | - | - | 25901891 Closed in the default model.
MAR11327: Core8 (Mucin O-Glycan) Export | core 8 [Golgi apparatus] => core 8 [extracellular] | several | - | - | 25901891 Closed in the default model.
MAR11328: Dst_Antigen (Mucin O-Glycan) Export | disialyl-T antigen [Golgi apparatus] => disialyl-T antigen [extracellular] | several | - | - | 25901891
MAR11334: De-Fuc Form of Pa6 (W/O Peptide Linkage) Transport, Lysosome to Extracellular | de-Fuc form of PA6 (wo peptide linkage) [extracellular] => de-Fuc form of PA6 (wo peptide linkage) [cytosol] | several | - | - | 25901891 Closed in the default model.
MAR11335: Stn_Antigen (Mucin O-Glycan) Export | sialyl-Tn antigen [Golgi apparatus] => sialyl-Tn antigen [extracellular] | several | - | - | 25901891
MAR11354: Transport of F1Alpha, Lysosomal | F1alpha [extracellular] <=> F1alpha [lysosome] | several | 6.2.1.2 | - | -
MAR11355: Transport of F1Alpha, Golgi Apparatus | F1alpha [extracellular] <=> F1alpha [Golgi apparatus] | several | - | - | -
MAR08259 | F1alpha [Golgi apparatus] => F1alpha [lysosome] | several | - | - | - Closed in the default model.
MAR11356: Transport of gncore  1, Golgi Apparatus | glcnac-alpha-1,4-core 1 [Golgi apparatus] => glcnac-alpha-1,4-core 1 [cytosol] | several | - | - | - Closed in the default model.
MAR11298: Extracellular Transport of gncore  1 | glcnac-alpha-1,4-core 1 [cytosol] => glcnac-alpha-1,4-core 1 [extracellular] | several | - | - | - Closed in the default model.
MAR11357: Transport of 3-(4-Hydroxyphenyl)Lactate, Mitochondrial | 4-hydroxyphenyllactate [cytosol] + H+ [cytosol] => H+ [mitochondria] + 4-hydroxyphenyllactate [mitochondria] | several | - | - | - Closed in the default model.
MAR11358: Transport of 3-Hydroxy-Isobutyrate, Mitochondrial | 3-hydroxyisobutyrate [mitochondria] => 3-hydroxyisobutyrate [cytosol] | several | - | - | -
MAR09969: Transport of 3-Hydroxy-2-Methylpropanoate, Diffusion | 3-hydroxyisobutyrate [cytosol] <=> 3-hydroxyisobutyrate [extracellular] | several | 3.1.1.4 | - | -
MAR11359: Transport of 3-Hydroxypropionate, Mitochondrial | hydracrylate [cytosol] <=> hydracrylate [mitochondria] | several | - | - | -
MAR11360: Transport of N-Acetyl-L-Glutamate, Mitochondrial | N-acetyl-L-glutamate [cytosol] => N-acetyl-L-glutamate [mitochondria] | several | 6.2.1.2 | - | - Closed in the default model.
MAR11362: Transport of L-Homoserine, Mitochondrial | homoserine [mitochondria] => homoserine [cytosol] | several | - | - | - Closed in the default model.
MAR11363: Transport of Phosphatidyl Glycerol Phosphate, Mitochondrial | PGP-CL pool [mitochondria] => PGP-CL pool [cytosol] | several | 6.2.1.2 | - | - Closed in the default model.
MAR11364: Transport of O-Methylhippurate, Extracellular | O-methylhippurate [cytosol] <=> O-methylhippurate [extracellular] | several | - | - | 4436409
MAR11367: Transport of Prostaglandin E2, Mitochondrial | prostaglandin E2 [mitochondria] => prostaglandin E2 [cytosol] | several | - | - | - Closed in the default model.
MAR11370: Transport of 5Alpha-Cholest-7-En-3Beta-Ol, Endoplasmatic Reticulum | lathosterol [cytosol] <=> lathosterol [endoplasmic reticulum] | several | - | - | -
MAR11371: Transport of Phosphatidylglycerol, Endoplasmatic Reticulum | PG-CL pool [mitochondria] <=> PG-CL pool [cytosol] | several | - | - | -
MAR01607: Phosphatidylglycerol Transport | PG-CL pool [extracellular] <=> PG-CL pool [cytosol] | several | 3.1.3.18 | - | 2164460, 6290284
MAR09897: Phosphatidylglycerol Transport by ABCa3 | ATP [cytosol] + H2O [cytosol] + PG-CL pool [cytosol] => ADP [cytosol] + H+ [cytosol] + Pi [cytosol] + PG-CL pool [extracellular] | several | - | ABCA3 | - Closed in the default model.
MAR11372: Transport of Phosphorylase-Limit Dextrin | glycogenin G4G4 [cytosol] => glycogenin G4G4 [extracellular] | several | - | - | - Closed in the default model.
MAR11374: Transport of 3Alpha, 7Alpha-Dihydroxy-5Beta-Cholestanate, Active Transport | 3alpha,7alpha-dihydroxy-5beta-cholestanate [cytosol] + ATP [cytosol] + H2O [cytosol] => ADP [cytosol] + H+ [cytosol] + Pi [cytosol] + 3alpha,7alpha-dihydroxy-5beta-cholestanate [extracellular] | several | - | ABCB11 or ABCC3 or ABCC11 | 19498215 Closed in the default model.
MAR11375: Transport of 3Alpha, 7Alpha-Dihydroxy-5Beta-Cholestanate, Sodium Symport | 3alpha,7alpha-dihydroxy-5beta-cholestanate [cytosol] + Na+ [cytosol] <=> Na+ [extracellular] + 3alpha,7alpha-dihydroxy-5beta-cholestanate [extracellular] | several | - | SLC10A1 | 19498215
MAR11377: Transport of 3Alpha, 7Alpha, 12Alpha-Trihydroxy-5Beta-Cholestanoate, Active Transport | 3alpha,7alpha,12alpha-trihydroxy-5beta-cholestanate [cytosol] + ATP [cytosol] + H2O [cytosol] => ADP [cytosol] + H+ [cytosol] + Pi [cytosol] + 3alpha,7alpha,12alpha-trihydroxy-5beta-cholestanate [extracellular] | several | - | ABCB11 or ABCC3 or ABCC11 | 19498215 Closed in the default model.
MAR11378: Transport of 3Alpha, 7Alpha, 12Alpha-Trihydroxy-5Beta-Cholestanoate, Sodium Symport | 3alpha,7alpha,12alpha-trihydroxy-5beta-cholestanate [cytosol] + Na+ [cytosol] <=> Na+ [extracellular] + 3alpha,7alpha,12alpha-trihydroxy-5beta-cholestanate [extracellular] | several | - | SLC10A1 | 19498215
MAR11380: Transport of 5Beta-Cholestane-3Alpha, 7Alpha, 26-Triol, Active Transport | 5beta-cholestane-3alpha,7alpha,26-triol [cytosol] + ATP [cytosol] + H2O [cytosol] => ADP [cytosol] + H+ [cytosol] + Pi [cytosol] + 5beta-cholestane-3alpha,7alpha,26-triol [extracellular] | several | - | ABCB11 or ABCC3 or ABCC11 | 19498215 Closed in the default model.
MAR11381: Transport of 5Beta-Cholestane-3Alpha, 7Alpha, 26-Triol, Sodium Symport | 5beta-cholestane-3alpha,7alpha,26-triol [cytosol] + Na+ [cytosol] => Na+ [extracellular] + 5beta-cholestane-3alpha,7alpha,26-triol [extracellular] | several | - | SLC10A1 | 19498215 Closed in the default model.
MAR11388: Transport of 7-Ketolithocholate, Active Transport | ATP [cytosol] + H2O [cytosol] + 7-Ketolithocholate [cytosol] => ADP [cytosol] + H+ [cytosol] + Pi [cytosol] + 7-Ketolithocholate [extracellular] | several | - | ABCB11 or ABCC3 or ABCC11 | 19498215 Closed in the default model.
MAR11389: Transport of 7-Ketolithocholate, Sodium Symport | Na+ [cytosol] + 7-Ketolithocholate [cytosol] => Na+ [extracellular] + 7-Ketolithocholate [extracellular] | several | - | SLC10A1 | 19498215 Closed in the default model.
MAR11412: Transport of Glycylleucine by the Apical Pept1 Amino Acid Transporters | H+ [extracellular] + Glycylleucine [extracellular] => H+ [cytosol] + Glycylleucine [cytosol] | several | - | SLC15A1 | 7858848, 14965252, 14977407, 10330047 Closed in the default model.
MAR11411: Hydrolysis of Glycylleucine | H2O + Glycylleucine => glycine + leucine | cytosol | - | DPEP1 or CNDP2 | 4074331, 964683 Closed in the default model.
MAR11442: Transport of Phenylpyruvate via Proton Symport | H+ [extracellular] + phenylpyruvate [extracellular] <=> H+ [cytosol] + phenylpyruvate [cytosol] | several | - | SLC16A7 or SLC16A3 or SLC16A1 | 4418160
MAR11443: Transport of Phenylpyruvate via Proton Symport, Mitochondrial | H+ [mitochondria] + phenylpyruvate [mitochondria] <=> H+ [cytosol] + phenylpyruvate [cytosol] | several | - | MPC1 and MPC2 | 22883228, 25748677
MAR11445: Transport 3-Methoxy-4-Hydroxymandelate, Extracellular | vanillylmandelate [cytosol] => vanillylmandelate [extracellular] | several | - | - | 15317907
MAR11447: Transport of Glyoxylate, Extracellular | glyoxalate [cytosol] => glyoxalate [extracellular] | several | - | - | 17055076, 23966945
MAR11449: 2-Methylbutyrylglycine Transport, Mitochondrial | 2-methylbutyrylglycine [mitochondria] => 2-methylbutyrylglycine [cytosol] | several | - | - | - Closed in the default model.
MAR11452: 3-Methyl-Crotonyl-Glycine Transport, Mitochondrial | 3-methylcrotonoylglycine [mitochondria] => 3-methylcrotonoylglycine [cytosol] | several | - | - | - Closed in the default model.
MAR11455: Isovalerylglycine Transport, Mitochondrial | isovalerylglycine [mitochondria] => isovalerylglycine [cytosol] | several | - | - | -
MAR11459: Transport of N-Acetyl-Tyrosine into Cytosol | N-Acetyl-Tyrosine [mitochondria] => N-Acetyl-Tyrosine [cytosol] | several | - | - | 7705801, 2507878, 11005799 Closed in the default model.
MAR11460: Secretion of N-Acetyl-Tyrosine | N-Acetyl-Tyrosine [cytosol] => N-Acetyl-Tyrosine [extracellular] | several | - | - | 7705801, 2507878, 11005799 Closed in the default model.
MAR11465: Transport of Succinylacetone | Succinylacetone [cytosol] => Succinylacetone [extracellular] | several | - | - | -
MAR11471: Transport of Acetyl-Vanilalanine | N-Acetylvanilalanine [mitochondria] => N-Acetylvanilalanine [cytosol] | several | - | - | - Closed in the default model.
MAR11472: Secretion of Acetyl-Vanilalanine | N-Acetylvanilalanine [cytosol] => N-Acetylvanilalanine [extracellular] | several | - | - | - Closed in the default model.
MAR11473: Secretion of Vanil-Lactate | Vanil-Lactate [cytosol] => Vanil-Lactate [extracellular] | several | - | - | - Closed in the default model.
MAR11477: Transport of 2-Hydroxy-3-Methyl-Valerate | 2-Hydroxy-3-Methyl-Valerate [cytosol] => 2-Hydroxy-3-Methyl-Valerate [extracellular] | several | - | - | - Closed in the default model.
MAR11480: Transport of 2-Hydroxy-Isovalerate | 2-Hydroxy-Isovalerate [cytosol] <=> 2-Hydroxy-Isovalerate [extracellular] | several | - | - | -
MAR11483: Transport of 2-Methyl-3-Hydroxy-Butyrate, Mitochondrial | 2-Methyl-3-Hydroxy-Butyrate [mitochondria] => 2-Methyl-3-Hydroxy-Butyrate [cytosol] | several | - | - | - Closed in the default model.
MAR11484: Transport of 2-Methyl-3-Hydroxy-Butyrate, Extracellular | 2-Methyl-3-Hydroxy-Butyrate [cytosol] => 2-Methyl-3-Hydroxy-Butyrate [extracellular] | several | - | - | - Closed in the default model.
MAR11488: Transport of 2-Methyl-3-Oxo-Valerate, Mitochondrial | 2-Methyl-3-Oxo-Valerate [mitochondria] => 2-Methyl-3-Oxo-Valerate [cytosol] | several | - | - | -
MAR11490: Transport of 2-Methyl-3-Hydroxy-Valerate | 2-Methyl-3-Hydroxy-Valerate [cytosol] => 2-Methyl-3-Hydroxy-Valerate [extracellular] | several | - | - | -
MAR11493: Transport of 3-Hydroxy-3-Methyl-Glutarate | 3-Hydroxy-3-Methyl-Glutarate [cytosol] => 3-Hydroxy-3-Methyl-Glutarate [extracellular] | several | - | - | -
MAR11496: Transport of 3-Methyl-Glutaconate, Mitochondrial | 3-Methyl-Glutaconate [mitochondria] => 3-Methyl-Glutaconate [cytosol] | several | - | - | - Closed in the default model.
MAR11497: Transport of 3-Methyl-Glutaconate, Extracellular | 3-Methyl-Glutaconate [cytosol] => 3-Methyl-Glutaconate [extracellular] | several | - | - | - Closed in the default model.
MAR11500: Transport of 3-Methyl-Glutarate | 3-Methyl-Glutarate [cytosol] => 3-Methyl-Glutarate [extracellular] | several | - | - | - Closed in the default model.
MAR11503: Transport of Propionyl-Glycine, Mitochondrial | Propionyl-Glycine [mitochondria] => Propionyl-Glycine [cytosol] | several | - | - | - Closed in the default model.
MAR11504: Transport of Propionyl-Glycine, Extracellular | Propionyl-Glycine [cytosol] => Propionyl-Glycine [extracellular] | several | - | - | - Closed in the default model.
MAR11507: Transport of Mevalonate-Lactone | Mevalonate-Lactone [cytosol] => Mevalonate-Lactone [extracellular] | several | - | - | 11522061 Closed in the default model.
MAR11510: Transport of Tiglylglycine, Mitochondrial | Tiglyl Glycine [mitochondria] => Tiglyl Glycine [cytosol] | several | - | - | - Closed in the default model.
MAR11511: Transport of Tiglylglycine, Extracellular | Tiglyl Glycine [cytosol] => Tiglyl Glycine [extracellular] | several | - | - | - Closed in the default model.
MAR11516: Transport of 3-Hydroxy-Glutarate, Mitochondrial | 3-Hydroxy-Glutarate [mitochondria] => 3-Hydroxy-Glutarate [cytosol] | several | - | - | 16573641, 18348873, 16111821
MAR11517: Transport of 3-Hydroxy-Glutarate, Extracellular | 3-Hydroxy-Glutarate [cytosol] => 3-Hydroxy-Glutarate [extracellular] | several | - | - | 16573641, 18348873, 16111821 Closed in the default model.
MAR11522: Transport of Glutaconate, Mitochondrial | Glutaconate [mitochondria] => Glutaconate [cytosol] | several | - | - | 15922108 Closed in the default model.
MAR11523: Transport of Glutaconate, Extracellular | Glutaconate [cytosol] => Glutaconate [extracellular] | several | - | - | 15922108 Closed in the default model.
MAR11526: Transport of 3-Hydroxy-Isovalerate, Mitochondrial | 3-Hydroxyisovaleric Acid [mitochondria] => 3-Hydroxyisovaleric Acid [cytosol] | several | - | - | 4684367, 7116632 Closed in the default model.
MAR11527: Transport of 3-Hydroxy-Isovalerate, Extracellular | 3-Hydroxyisovaleric Acid [cytosol] => 3-Hydroxyisovaleric Acid [extracellular] | several | - | - | 4684367, 7116632 Closed in the default model.
MAR11531: Transport of 3-Hydroxy-Adipate, Peroxisomal | 3-Hydroxy-Adipate [peroxisome] => 3-Hydroxy-Adipate [cytosol] | several | - | - | 2739576
MAR11532: Transport of 3-Hydroxy-Adipate, Extracellular | 3-Hydroxy-Adipate [cytosol] => 3-Hydroxy-Adipate [extracellular] | several | - | - | 2739576
MAR11536: Transportof 3-Hydroxy-Sebacic Acid, Peroxisomal | 3-Hydroxy-Sebacic Acid [peroxisome] => 3-Hydroxy-Sebacic Acid [cytosol] | several | - | - | 8295400, 14708889, 1444166
MAR11537: Transport of 3-Hydroxy-Sebacic Acid, Extracellular | 3-Hydroxy-Sebacic Acid [cytosol] => 3-Hydroxy-Sebacic Acid [extracellular] | several | 2.3.1.1 | - | 8295400, 14708889, 1444166
MAR11541: Transport of 3-Hydoxy-Suberic Acid, Peroxisomal | 3-Hydoxy-Suberic Acid [peroxisome] => 3-Hydoxy-Suberic Acid [cytosol] | several | - | - | 2001377
MAR11542: Transport of 3-Hydoxy-Suberic Acid, Extracellular | 3-Hydoxy-Suberic Acid [cytosol] => 3-Hydoxy-Suberic Acid [extracellular] | several | - | - | 2001377
MAR11546: Transport of 5-Hydroxy-Hexanoate, Extracellular | 5-Hydroxyhexanoic Acid [cytosol] => 5-Hydroxyhexanoic Acid [extracellular] | several | 2.6.1.2 | - | 8371066 Closed in the default model.
MAR11549: Transport of 7-Hydroxy-Octanoate, Extracellular | 7-Hydroxy-Octanoate [cytosol] => 7-Hydroxy-Octanoate [extracellular] | several | - | - | 8799296, 2094705 Closed in the default model.
MAR11553: Transport of Ethylmalonic Acid | Ethylmalonic Acid [cytosol] => Ethylmalonic Acid [extracellular] | several | - | - | 500826, 8283379, 22133302, 8725270 Closed in the default model.
MAR11556: Transport of Hexanoyl-Glycine | Hexanoyl-Glycine [cytosol] => Hexanoyl-Glycine [extracellular] | several | - | - | 500826, 8283379, 22133302, 8725270 Closed in the default model.
MAR11560: Transport of Methyl-Succinate | Methyl-Succinate [cytosol] => Methyl-Succinate [extracellular] | several | - | - | 8799296, 2094705 Closed in the default model.
MAR11563: Transport of Suberyl-Glycine | Suberyl-Glycine [cytosol] => Suberyl-Glycine [extracellular] | several | - | - | 2775902, 947635 Closed in the default model.
MAR11566: Transport of 4-Hydroxy-Butyrate, Mitochondrial | 4-Hydroxy-Butyrate [mitochondria] => 4-Hydroxy-Butyrate [cytosol] | several | - | - | 9553943, 3126356
MAR11567: Transport of 4-Hydroxy-Butyrate, Extracellular | 4-Hydroxy-Butyrate [cytosol] => 4-Hydroxy-Butyrate [extracellular] | several | - | - | 9553943, 3126356
MAR11572: 1-Alkyl 2-Acylglycerol 3-Phosphocholine Transport | 1-alkyl-2-lysoglycerol-3-phosphocholine [cytosol] + ATP [cytosol] + H2O [cytosol] => 1-alkyl-2-lysoglycerol-3-phosphocholine [extracellular] + ADP [cytosol] + H+ [cytosol] + Pi [cytosol] | several | 3.6.3.44, 3.6.3.1 | ABCB4 or ATP8B1 or ATP8B2 or ABCA1 or ATP10A | 9070263, 11355874, 25947375 Closed in the default model.
MAR11582: Transport of 1-Alkyl 2-Acteylglycerol 3-Phosphocholine | 2-acetyl-1-alkyl-sn-glycero-3-phosphocholine [cytosol] + ATP [cytosol] + H2O [cytosol] => 2-acetyl-1-alkyl-sn-glycero-3-phosphocholine [extracellular] + ADP [cytosol] + H+ [cytosol] + Pi [cytosol] | several | 3.6.3.44, 3.6.3.1 | ABCB4 or ATP8B1 or ATP8B2 or ABCA1 or ATP10A | 9070263, 11355874, 25947375 Closed in the default model.
MAR11629: Transport of Sphingomyeline | SM pool [cytosol] => SM pool [extracellular] | several | - | - | - Closed in the default model.
MAR11648: Extracellular Transport of Digalactosylceramidesulfate, Active Transport | ATP [cytosol] + digalactosylceramidesulfate [cytosol] + H2O [cytosol] => ADP [cytosol] + digalactosylceramidesulfate [extracellular] + H+ [cytosol] + Pi [cytosol] | several | 3.6.3.44 | ABCB1 or ABCC1 | - Closed in the default model.
MAR11695: Extracellular Transport of Sphingomyeline, Active Transport | ATP [cytosol] + H2O [cytosol] + SM pool [cytosol] => ADP [cytosol] + H+ [cytosol] + Pi [cytosol] + SM pool [extracellular] | several | 3.6.3.44 | ABCB1 or ABCC1 | - Closed in the default model.
MAR11733: Transport of 2-Hydroxy-Glutarate, Extracellular | 2-Hydroxy-Glutarate [cytosol] => 2-Hydroxy-Glutarate [extracellular] | several | - | - | 16573641 Closed in the default model.
MAR11735: Transport of Glutarate, Extracellular | Glutarate [cytosol] => Glutarate [extracellular] | several | - | - | - Closed in the default model.
MAR11737: Transport of 7Z, 10Z-Hexadecadienoic Acid into Cytosol | 7Z,10Z-Hexadecadienoic Acid [mitochondria] + H+ [inner mitochondria] => H+ [mitochondria] + 7Z,10Z-Hexadecadienoic Acid [cytosol] | several | - | UCP1 | 20388489, 18628202, 11446442, 10428973 Closed in the default model.
MAR11738: Transport of 7Z, 10Z-Hexadecadienoic Acid into Extracellular Space | ATP [cytosol] + H2O [cytosol] + 7Z,10Z-Hexadecadienoic Acid [cytosol] => ADP [cytosol] + H+ [cytosol] + Pi [cytosol] + 7Z,10Z-Hexadecadienoic Acid [extracellular] | several | - | - | 24653705, 9831619, 5555776, 23104810 Closed in the default model.
MAR11741: Transport of 7, 10, 13-Hexadecatrienoic Acid into Cytosol | (Z,Z,Z)-7,10,13-Hexadecatrienoic Acid [mitochondria] + H+ [inner mitochondria] => H+ [mitochondria] + (Z,Z,Z)-7,10,13-Hexadecatrienoic Acid [cytosol] | several | - | UCP1 | 20388489, 18628202, 11446442, 10428973 Closed in the default model.
MAR11742: Transport of 7, 10, 13-Hexadecatrienoic Acid into Extracellular Space | ATP [cytosol] + H2O [cytosol] + (Z,Z,Z)-7,10,13-Hexadecatrienoic Acid [cytosol] => ADP [cytosol] + H+ [cytosol] + Pi [cytosol] + (Z,Z,Z)-7,10,13-Hexadecatrienoic Acid [extracellular] | several | - | - | 24653705, 9831619, 5555776, 23104810 Closed in the default model.
MAR11746: Transport of Trans-Delta-2-Heptadecanoic Acid, Mitochondrial | Trans-Delta-2-Heptadecanoic Acid [mitochondria] + H+ [inner mitochondria] => H+ [mitochondria] + Trans-Delta-2-Heptadecanoic Acid [cytosol] | several | - | UCP1 | 20388489, 18628202, 11446442, 10428973 Closed in the default model.
MAR11747: Transport of Trans-Delta-2-Heptadecanoic Acid, Extracellular | ATP [cytosol] + H2O [cytosol] + Trans-Delta-2-Heptadecanoic Acid [cytosol] => ADP [cytosol] + H+ [cytosol] + Pi [cytosol] + Trans-Delta-2-Heptadecanoic Acid [extracellular] | several | - | - | 24653705, 9831619, 5555776, 23104810 Closed in the default model.
MAR11750: Transport of Trans, Cis, Cis-2, 11, 14-Eicosatrienoic Acid | ATP [cytosol] + H2O [cytosol] + Trans,Cis,Cis-2,11,14-Eicosatrienoic Acid [cytosol] => ADP [cytosol] + H+ [cytosol] + Pi [cytosol] + Trans,Cis,Cis-2,11,14-Eicosatrienoic Acid [extracellular] | several | - | - | - Closed in the default model.
MAR11753: Transport of 5, 8, 11, 14, 17-Eicosapentenoic Acid, Mitochondrial | 5,8,11,14,17-Eicosapentenoic Acid [mitochondria] + H+ [inner mitochondria] => H+ [mitochondria] + 5,8,11,14,17-Eicosapentenoic Acid [cytosol] | several | - | UCP1 | 20388489, 18628202, 11446442, 10428973 Closed in the default model.
MAR11754: Transport of 5, 8, 11, 14, 17-Eicosapentenoic Acid, Extracellular Space | ATP [cytosol] + H2O [cytosol] + 5,8,11,14,17-Eicosapentenoic Acid [cytosol] => ADP [cytosol] + H+ [cytosol] + Pi [cytosol] + 5,8,11,14,17-Eicosapentenoic Acid [extracellular] | several | - | - | 24653705, 9831619, 5555776, 23104810 Closed in the default model.
MAR11757: Transport of Androst-4-Ene-3, 17-Dione, Extracellular | 4-androstene-3,17-dione [cytosol] + ATP [cytosol] + H2O [cytosol] => ADP [cytosol] + H+ [cytosol] + Pi [cytosol] + 4-androstene-3,17-dione [extracellular] | several | - | ABCB1 | 15290871
MAR11761: Transport of 5Alpha-Androstane-3Alpha, 17Beta-Diol, Extracellular | 5alpha-androstane-3alpha,17beta-diol [cytosol] + ATP [cytosol] + H2O [cytosol] => ADP [cytosol] + H+ [cytosol] + Pi [cytosol] + 5alpha-androstane-3alpha,17beta-diol [extracellular] | several | - | ABCB1 | 15290871
MAR11762: Transport of 2-Hydroxyestradiol-17Beta, Extracellular | 2-hydroxyestradiol-17beta [cytosol] + ATP [cytosol] + H2O [cytosol] => ADP [cytosol] + H+ [cytosol] + Pi [cytosol] + 2-hydroxyestradiol-17beta [extracellular] | several | - | ABCB1 | 15290871 Closed in the default model.
MAR11763: Transport of 2-Methoxyestrone, Extracellular | 2-methoxyestrone [cytosol] + ATP [cytosol] + H2O [cytosol] => ADP [cytosol] + H+ [cytosol] + Pi [cytosol] + 2-methoxyestrone [extracellular] | several | - | ABCB1 | 15290871 Closed in the default model.
MAR11764: Transport of 2-Methoxyestradiol-17Beta, Extracellular | 2-methoxyestradiol-17beta [cytosol] + ATP [cytosol] + H2O [cytosol] => ADP [cytosol] + H+ [cytosol] + Pi [cytosol] + 2-methoxyestradiol-17beta [extracellular] | several | - | ABCB1 | 15290871
MAR11765: Transport of 21-Hydroxyallopregnanolone, Extracellular | 21-hydroxyallopregnanolone [cytosol] + ATP [cytosol] + H2O [cytosol] => ADP [cytosol] + H+ [cytosol] + Pi [cytosol] + 21-hydroxyallopregnanolone [extracellular] | several | - | ABCB1 | 15290871
MAR11766: Transport of 11-Deoxycortisol, Extracellular | 11-deoxycortisol [cytosol] + ATP [cytosol] + H2O [cytosol] => ADP [cytosol] + H+ [cytosol] + Pi [cytosol] + 11-deoxycortisol [extracellular] | several | - | ABCB1 | 15290871
MAR11767: Transport of 11-Deoxycorticosterone, Extracellular | 11-deoxycorticosterone [cytosol] + ATP [cytosol] + H2O [cytosol] => ADP [cytosol] + H+ [cytosol] + Pi [cytosol] + 11-deoxycorticosterone [extracellular] | several | - | ABCB1 | 15290871
MAR11768: Transport of Pregnenolone, Extracellular | ATP [cytosol] + H2O [cytosol] + pregnenolone [cytosol] => ADP [cytosol] + H+ [cytosol] + Pi [cytosol] + pregnenolone [extracellular] | several | - | ABCB1 | 15290871
MAR11769: Transport of Allopregnanolone, Extracellular | allopregnanolone [cytosol] + ATP [cytosol] + H2O [cytosol] => ADP [cytosol] + H+ [cytosol] + Pi [cytosol] + allopregnanolone [extracellular] | several | - | ABCB1 | 15290871
MAR11770: Transport of 17Alpha-Hydroxyprogesterone, Extracellular | 17alpha-hydroxyprogesterone [cytosol] + ATP [cytosol] + H2O [cytosol] => ADP [cytosol] + H+ [cytosol] + Pi [cytosol] + 17alpha-hydroxyprogesterone [extracellular] | several | - | ABCB1 | 15290871
MAR11771: Transport of 17Alpha-Hydroxypregnenolone, Extracellular | 17alpha-hydroxypregnenolone [cytosol] + ATP [cytosol] + H2O [cytosol] => ADP [cytosol] + H+ [cytosol] + Pi [cytosol] + 17alpha-hydroxypregnenolone [extracellular] | several | - | ABCB1 | 15290871
MAR11772: Transport of 5Alpha-Pregnane-3, 20-Dione, Extracellular | 5alpha-pregnane-3,20-dione [cytosol] + ATP [cytosol] + H2O [cytosol] => ADP [cytosol] + H+ [cytosol] + Pi [cytosol] + 5alpha-pregnane-3,20-dione [extracellular] | several | - | ABCB1 | 15290871
MAR11773: Transport of Pregnenolone Sulfate, Extracellular | ATP [cytosol] + H2O [cytosol] + pregnenolone sulfate [cytosol] => ADP [cytosol] + H+ [cytosol] + Pi [cytosol] + pregnenolone sulfate [extracellular] | several | - | ABCB1 | 15290871
MAR11774: Transport of 17Alpha-Hydroxypregnenolone Sulfate, Extracellular | 17alpha-hydroxypregnenolone sulfate [cytosol] + ATP [cytosol] + H2O [cytosol] => ADP [cytosol] + H+ [cytosol] + Pi [cytosol] + 17alpha-hydroxypregnenolone sulfate [extracellular] | several | - | ABCB1 | 15290871
MAR11778: Transport (ATP-Dependent) into Extracellular Space | 4-hydroxy-2-nonenal [cytosol] + ATP [cytosol] + H2O [cytosol] => ADP [cytosol] + H+ [cytosol] + Pi [cytosol] + 4-hydroxy-2-nonenal [extracellular] | several | 3.6.3.44 | ABCC1 | 17121932
MAR11779: Transport by Glut-5 Transporter into Extracellular Space | D-glucarate [extracellular] => D-glucarate [cytosol] | several | - | SLC2A5 | 23084044 Closed in the default model.
MAR11780: 2-Hydroxyphenylacetate Proton Symport, Cytosol | 2-hydroxyphenylacetate [cytosol] + H+ [cytosol] <=> H+ [extracellular] + 2-hydroxyphenylacetate [extracellular] | several | 3.6.3.44 | SLC16A1 | 15686408
MAR11781: N (8)-Acetylspermidinium Transport, Cytosol | N8-acetylspermidine [cytosol] <=> N8-acetylspermidine [extracellular] | several | - | SLC22A1 | 23851697
MAR11783: Facilitated Diffusion Through Uniport Oct2 into Extracellular Space | N-methylsalsolinol [cytosol] => N-methylsalsolinol [extracellular] | several | - | SLC22A2 | 17460754 Closed in the default model.
MAR11790: Transport by Pmat Transporter into Extracellular Space | H+ [cytosol] + N-methylsalsolinol [cytosol] <=> H+ [extracellular] + N-methylsalsolinol [extracellular] | several | 3.6.3.44 | SLC29A4 | 26376205
MAR11784: Facilitated Diffusion Through Uniport Oct2 into Extracellular Space | salsolinol [cytosol] <=> salsolinol [extracellular] | several | 3.6.3.44 | SLC22A2 | 17460754
MAR11785: Transport by Monocarboxylate Transporter-2 into Extracellular Space | H+ [extracellular] + 2-oxobutyrate [extracellular] <=> 2-oxobutyrate [cytosol] + H+ [cytosol] | several | - | SLC16A7 | 9786900, 17502341
MAR05348 | 2-oxobutyrate [cytosol] + H+ [cytosol] => 2-oxobutyrate [mitochondria] + H+ [mitochondria] | several | - | SLC16A8 or SLC16A6 or SLC16A7 or SLC16A3 or SLC16A1 or SLC16A4 or SLC16A5 | 12107270, 12739169, 12829793, 17245649, 18375207, 8476015, 8557697, 9786900
MAR05349 | 2-oxobutyrate [mitochondria] + H+ [inner mitochondria] => 2-oxobutyrate [cytosol] + H+ [mitochondria] | several | - | SLC16A8 or SLC16A6 or SLC16A7 or SLC16A3 or SLC16A1 or SLC16A4 or SLC16A5 | 17603022, 6240978, 7876265 Closed in the default model.
MAR11786: Transport by ABCg2 into Extracellular Space | ATP [cytosol] + H2O [cytosol] + protoporphyrin [cytosol] => ADP [cytosol] + H+ [cytosol] + Pi [cytosol] + protoporphyrin [extracellular] | several | 3.6.3.44 | ABCG2 | 20705604
MAR11788: Tyraminium Proton Symport, Cytosol | H+ [cytosol] + tyramine [cytosol] <=> H+ [extracellular] + tyramine [extracellular] | several | 3.6.3.44 | SLC29A4 | 16099839
MAR11789: Tryptaminium Transport, Cytosol | H+ [cytosol] + tryptamine [cytosol] <=> H+ [extracellular] + tryptamine [extracellular] | several | - | SLC29A4 | 16099839, 22396231
MAR11791: Transport in via Sodium Symport into Extracellular Space | Na+ [extracellular] + selenomethionine [extracellular] => Na+ [cytosol] + selenomethionine [cytosol] | several | - | (CLTRN and SLC6A19) or (ACE2 and SLC6A19) or SLC38A1 or SLC38A2 or SLC22A5 or SLC6A14 | 2723818 Closed in the default model.
MAR11960: Assumed Passive Diffusion into Extracellular Space | selenomethionine [extracellular] <=> selenomethionine [cytosol] | several | - | - | -
MAR11793: Transport (ATP-Dependent) into Extracellular Space | 5(S)-HEPE [cytosol] + ATP [cytosol] + H2O [cytosol] => ADP [cytosol] + H+ [cytosol] + Pi [cytosol] + 5(S)-HEPE [extracellular] | several | - | ABCC1 or ABCC4 | 18353444, 23945567
MAR11794: Transport (ATP-Dependent) into Extracellular Space | 5,15-DiHETE [cytosol] + ATP [cytosol] + H2O [cytosol] => ADP [cytosol] + H+ [cytosol] + Pi [cytosol] + 5,15-DiHETE [extracellular] | several | 3.6.3.44 | ABCC1 or ABCC4 | 18353444, 23945567
MAR11795: Transport (ATP-Dependent) into Extracellular Space | 15-deoxy-prostaglandin J2 [cytosol] + ATP [cytosol] + H2O [cytosol] => ADP [cytosol] + H+ [cytosol] + Pi [cytosol] + 15-deoxy-prostaglandin J2 [extracellular] | several | - | ABCC1 or ABCC4 | 12835412, 18353444
MAR11796: Transport (ATP-Dependent) into Extracellular Space | 11-dehydro-thromboxane B2 [cytosol] + ATP [cytosol] + H2O [cytosol] => ADP [cytosol] + H+ [cytosol] + Pi [cytosol] + 11-dehydro-thromboxane B2 [extracellular] | several | 3.6.3.44 | ABCC1 or ABCC4 | 12835412, 18353444
MAR11801: Transport by Ent1/Ent2 into Extracellular Space | quinonoid dihydrobiopterin [extracellular] <=> quinonoid dihydrobiopterin [cytosol] | several | - | SLC29A1 or SLC29A2 | 20956085
MAR11802: Export Mediated by ATP Binding Cassette (ABC) Transporters | ATP [cytosol] + H2O [cytosol] + sphingosine-1-phosphate [cytosol] => ADP [cytosol] + H+ [cytosol] + Pi [cytosol] + sphingosine-1-phosphate [extracellular] | several | 3.6.3.44 | ABCC1 or ABCA1 | -
MAR11806: Tyraminium Transport, Cytosol | tyramine [cytosol] => tyramine [extracellular] | several | 3.6.3.44 | SLC22A2 or SLC22A3 or SLC22A1 | 16722235 Closed in the default model.
MAR11807: Facilitated Diffusion Through Uniport Octs Transporters into Extracellular Space | 1,3-diaminopropane [cytosol] <=> 1,3-diaminopropane [extracellular] | several | - | SLC22A2 or SLC22A3 or SLC22A1 | 23458604, 21128598
MAR11812: (3, 4-Dihydroxyphenyl)Acetate (Dopac) Transport, Cytosol | 3,4-dihydroxyphenylacetate [cytosol] <=> 3,4-dihydroxyphenylacetate [extracellular] | several | - | SLC22A8 or SLC22A6 | 14737013
MAR11813: 3, 4-Dihydroxymandelate Transport, Cytosol | 3,4-dihydroxymandelate [cytosol] <=> 3,4-dihydroxymandelate [extracellular] | several | - | SLC22A8 or SLC22A6 | 14737013
MAR11814: 5-Methoxytryptophol Transport, Cytosol | 5-methoxytryptophol [cytosol] <=> 5-methoxytryptophol [extracellular] | several | - | SLC22A8 or SLC22A6 | 14737013
MAR11816: Transport of Isobutyrylglycine into Cytosol | isobutyrylglycine [mitochondria] => isobutyrylglycine [cytosol] | several | - | - | 20836999 Closed in the default model.
MAR11817: Transport of Isobutyrylglycine into Extracellular Space | isobutyrylglycine [cytosol] => isobutyrylglycine [extracellular] | several | 3.1.2.2 | - | 20836999 Closed in the default model.
MAR11819: Transport of N-Acetyl-L-Cysteine into Cytosol | N-acetyl-L-cysteine [mitochondria] <=> N-acetyl-L-cysteine [cytosol] | several | - | - | -
MAR11820: Transport of N-Acetyl-L-Cysteine into Extracellular Space | N-acetyl-L-cysteine [cytosol] <=> N-acetyl-L-cysteine [extracellular] | several | - | - | -
MAR11822: Transport of Trans-4-Coumarate, Mitochondrial | 4-coumarate [mitochondria] => 4-coumarate [cytosol] | several | - | - | - Closed in the default model.
MAR11824: Transport of 4-Hydroxybenzoate, Extracellular Space | 4-hydroxybenzoate [cytosol] => 4-hydroxybenzoate [extracellular] | several | - | - | -
MAR11825: Transport of Succinic Semialdehyde, Mitochondrial | succinate semialdehyde [mitochondria] => succinate semialdehyde [cytosol] | several | - | - | - Closed in the default model.
MAR11826: Transport of Succinic Semialdehyde, Extracellular Space | succinate semialdehyde [cytosol] => succinate semialdehyde [extracellular] | several | 3.1.2.2 | - | - Closed in the default model.
MAR11828: Transport of 15(R)-HEPE, Endoplasmatic Reticulum, Active Transport | 15(R)-HEPE [endoplasmic reticulum] + ATP [endoplasmic reticulum] + H2O [endoplasmic reticulum] => 15(R)-HEPE [cytosol] + ADP [endoplasmic reticulum] + H+ [endoplasmic reticulum] + Pi [endoplasmic reticulum] | several | - | - | 24653705, 9831619, 5555776, 23104810 Closed in the default model.
MAR11829: Transport of 15(R)-HEPE, Extracellular Space, Active Transport | 15(R)-HEPE [cytosol] + ATP [cytosol] + H2O [cytosol] => ADP [cytosol] + H+ [cytosol] + Pi [cytosol] + 15(R)-HEPE [extracellular] | several | 3.1.2.2 | - | 24653705, 9831619, 5555776, 23104810
MAR11831: Transport of Succinic Semialdehyde, Mitochondrial | ecgonine-methyl ester [endoplasmic reticulum] <=> ecgonine-methyl ester [cytosol] | several | - | - | -
MAR11832: Transport of Succinic Semialdehyde, Extracellular Space | ecgonine-methyl ester [cytosol] <=> ecgonine-methyl ester [extracellular] | several | - | - | -
MAR11834: Transport of 12 Hydroxy Arachidonic Acid, Endoplasmatic Reticulum, Active Transport | 12-hydroxy-arachidonate [endoplasmic reticulum] + ATP [endoplasmic reticulum] + H2O [endoplasmic reticulum] => ADP [endoplasmic reticulum] + H+ [endoplasmic reticulum] + Pi [endoplasmic reticulum] + 12-hydroxy-arachidonate [cytosol] | several | - | - | 9831619, 5555776, 23104810
MAR11835: Transport of 12 Hydroxy Arachidonic Acid, Extracellular Space, Active Transport | ATP [cytosol] + H2O [cytosol] + 12-hydroxy-arachidonate [cytosol] => ADP [cytosol] + H+ [cytosol] + Pi [cytosol] + 12-hydroxy-arachidonate [extracellular] | several | - | - | 9831619, 5555776, 23104810
MAR11837: Transport of 18 Hydroxy Arachidonic Acid, Endoplasmatic Reticulum, Active Transport | 18-hydroxy-arachidonate [endoplasmic reticulum] + ATP [endoplasmic reticulum] + H2O [endoplasmic reticulum] => ADP [endoplasmic reticulum] + H+ [endoplasmic reticulum] + Pi [endoplasmic reticulum] + 18-hydroxy-arachidonate [cytosol] | several | - | - | 9831619, 5555776, 23104810
MAR11838: Transport of 18 Hydroxy Arachidonic Acid, Extracellular Space, Active Transport | ATP [cytosol] + H2O [cytosol] + 18-hydroxy-arachidonate [cytosol] => ADP [cytosol] + H+ [cytosol] + Pi [cytosol] + 18-hydroxy-arachidonate [extracellular] | several | - | - | 9831619, 5555776, 23104810
MAR11840: Transport of Squalene, Endoplasmatic Reticulum, within Chylomicron | squalene [endoplasmic reticulum] => squalene [cytosol] | several | - | - | 10998465 Closed in the default model.
MAR11841: Transport of Squalene, Extracellular Space, within Chylomicron | squalene [cytosol] => squalene [extracellular] | several | - | - | 10998465
MAR11845: Transport of 5-Guanidino-2-Oxopentanoic Acid, Peroxisomal | 5-guanidino-2-oxopentanoate [peroxisome] <=> 5-guanidino-2-oxopentanoate [cytosol] | several | - | - | -
MAR11846: Transport of 5-Guanidino-2-Oxopentanoic Acid, Extracellular | 5-guanidino-2-oxopentanoate [cytosol] <=> 5-guanidino-2-oxopentanoate [extracellular] | several | - | - | -
MAR11849: Transport of 3Beta-Hydroxyandrost-5-En-17-One | ATP [cytosol] + dehydroepiandrosterone [cytosol] + H2O [cytosol] => ADP [cytosol] + H+ [cytosol] + Pi [cytosol] + dehydroepiandrosterone [extracellular] | several | - | - | 15448171
MAR11851: Transport of 16Alpha-Hydroxydehydroepiandrosterone, Endoplasmatic Reticulum | 16alpha-hydroxydehydroepiandrosterone [endoplasmic reticulum] + ATP [cytosol] + H2O [cytosol] => ADP [cytosol] + H+ [cytosol] + Pi [cytosol] + 16alpha-hydroxydehydroepiandrosterone [cytosol] | several | - | - | 15290871 Closed in the default model.
MAR11758: Transport of 16Alpha-Hydroxydehydroepiandrosterone, Extracellular | ATP [cytosol] + H2O [cytosol] + 16alpha-hydroxydehydroepiandrosterone [cytosol] => ADP [cytosol] + H+ [cytosol] + Pi [cytosol] + 16alpha-hydroxydehydroepiandrosterone [extracellular] | several | - | ABCB1 | 15290871 Closed in the default model.
MAR11854: Transport of 5Alpha-Androstane-3, 17-Dione, Endoplasmatic Reticulum | 5alpha-androstane-3,17-dione [endoplasmic reticulum] + ATP [cytosol] + H2O [cytosol] => 5alpha-androstane-3,17-dione [cytosol] + ADP [cytosol] + H+ [cytosol] + Pi [cytosol] | several | - | - | 15290871
MAR11760: Transport of 5Alpha-Androstane-3, 17-Dione, Extracellular | 5alpha-androstane-3,17-dione [cytosol] + ATP [cytosol] + H2O [cytosol] => ADP [cytosol] + H+ [cytosol] + Pi [cytosol] + 5alpha-androstane-3,17-dione [extracellular] | several | - | ABCB1 | 15290871
MAR11857: Transport of Estrone, Extracellular | ATP [cytosol] + estrone [cytosol] + H2O [cytosol] => ADP [cytosol] + H+ [cytosol] + Pi [cytosol] + estrone [extracellular] | several | - | - | 15290871, 11105986
MAR11859: Transport of 2-Hydroxyestrone, Extracellular | 2-hydroxyestrone [cytosol] + ATP [cytosol] + H2O [cytosol] => ADP [cytosol] + H+ [cytosol] + Pi [cytosol] + 2-hydroxyestrone [extracellular] | several | - | - | 15290871, 11105986
MAR11872: Transport of Cholesterol-Ester-Palm, Endoplasmatic Reticulum, within Lipoproteins | cholesterol-ester-palm [endoplasmic reticulum] => cholesterol-ester-palm [cytosol] | several | - | - | 10998465 Closed in the default model.
MAR11873: Transport of Cholesterol-Ester-Palm, Extracellular Space, within Lipoproteins | cholesterol-ester-palm [cytosol] => cholesterol-ester-palm [extracellular] | several | - | - | 10998465 Closed in the default model.
MAR11877: Transport of (24S)-24-Hydroxycholesterol, Endoplasmatic Reticulum, within Lipoproteins | 24-hydroxycholesterol [endoplasmic reticulum] => 24-hydroxycholesterol [cytosol] | several | - | - | 10998465 Closed in the default model.
MAR11878: Transport of (24S)-24-Hydroxycholesterol, Extracellular Space, within Lipoproteins | 24-hydroxycholesterol [cytosol] => 24-hydroxycholesterol [extracellular] | several | - | - | 10998465